TCA cycle in an organism or community that the file does not name
Subsystem of B_clarus (behzadk/ParaGEM), a genome-scale metabolic model of an organism or community that the file does not name. It holds 4 reactions and 6 genes.
The model file names no subsystems; reactions are grouped by the subsystem or pathway that their identifiers have in BiGG, VMH, KEGG or MetaCyc, so a group may be only a fragment of its pathway.

1. 2-oxoglutarate synthase (rev) (OOR3r), EC 1.2.7.3
   2-Oxoglutarate + CoA + H+ + Oxidized ferredoxin => CO2 + Succinyl-CoA + Reduced ferredoxin  (cytosol)

2. Pyruvate carboxylase (PC), EC 6.4.1.1
   ATP + Bicarbonate + Pyruvate => ADP + H+ + Oxaloacetate + Phosphate  (cytosol)
   Genes: EGF52962_1 or EGF53917_1 or EGF53918_1 or (EGF50747_1 and EGF53917_1)

3. Pyruvate dehydrogenase (dihydrolipoamide dehydrogenase) reversible (PDHcr), EC 1.8.1.4
   NAD+ + Dihydrolipoamide => H+ + NADH + Lipoamide  (cytosol)
   Genes: EGF49784_1 or EGF51374_1

4. Oxoglutarate dehydrogenase (lipoamide) (AKGDa), EC 1.2.4.2
   2-Oxoglutarate + H+ + Lipoamide <=> CO2 + S Succinyldihydrolipoamide  (cytosol)

Genes: EGF52962_1, EGF53917_1, EGF53918_1, EGF50747_1, EGF49784_1, EGF51374_1